SRR9274701.asm1 (Gibbons-Lab/2021_microbiome_course_data): Murein Recycling
Organism: an organism or community that the file does not name
13 reactions and 8 genes.
The model file names no subsystems; reactions are grouped by the subsystem or pathway that their identifiers have in BiGG, VMH, KEGG or MetaCyc, so a group may be only a fragment of its pathway.

1. N-acetylglucosamine kinase, EC 2.7.1.59
   N-Acetyl-D-glucosamine + ATP => N-Acetyl-D-glucosamine 6-phosphate + ADP + H+  (cytosol)
   Rhea 17417, 17418; KEGG R01201; MetaNetX MNXR95249

2. D-alanine-D-alanine dipeptidase, EC 3.4.13.22
   D-Alanyl-D-alanine + H2O => 2 D-Alanine  (cytosol)
   Genes: k141_60_5
   Rhea 20661, 20662; KEGG R07651; MetaNetX MNXR95675

3. L-alanyl-gamma-L-glutamate peptidase, EC 3.4.13.18
   L-alanine-L-glutamate + H2O => L-Alanine + L-Glutamate  (cytosol)
   Rhea 29335, 29336; MetaNetX MNXR101011

4. Murein D,D-endopeptidase (murein3px4p) (periplasm)
   H2O + Two disacharide linked murein units, tripeptide crosslinked tetrapeptide (A2pm->D-ala) (middle of chain) => Two linked disacharide tetrapeptide and tripeptide murein units (uncrosslinked, middle of chain)  (periplasm)
   MetaNetX MNXR101435

5. Murein lytic transglycosylase (murein4p3p) (periplasm)
   Two linked disacharide tetrapeptide and tripeptide murein units (uncrosslinked, middle of chain) => N-Acetyl-D-glucosamine(anhydrous)N-Acetylmuramyl-tripeptide + N-Acetyl-D-glucosamine(anhydrous)N-Acetylmuramyl-tetrapeptide  (periplasm)
   MetaNetX MNXR143246

6. N-Acetyl-D-glucosamine(anhydrous)N-Acetylmuramyl-tripeptide amidase (periplasm)
   N-Acetyl-D-glucosamine(anhydrous)N-Acetylmuramyl-tripeptide + H2O => L-alanine-D-glutamate-meso-2,6-diaminoheptanedioate + N-Acetyl-D-glucosamine(anhydrous)N-Acetylmuramic acid  (periplasm)
   MetaNetX MNXR95543

7. Tripeptide (LalaDgluMdap) transport via ABC system (periplasm)
   L-alanine-D-glutamate-meso-2,6-diaminoheptanedioate [periplasm] + ATP [cytosol] + H2O [cytosol] => L-alanine-D-glutamate-meso-2,6-diaminoheptanedioate [cytosol] + ADP [cytosol] + H+ [cytosol] + Phosphate [cytosol]
   Genes: k141_3_134 or (k141_28_5 and k141_3_134 and k141_3_96) or (k141_28_5 and k141_3_134 and k141_62_50) or (k141_28_5 and k141_62_50 and k141_62_53) or (k141_3_134 and k141_62_49 and k141_62_50)
   MetaNetX MNXR94970

8. UDP-N-acetylmuramate:L-alanyl-gamma-D-glutamyl-meso-diaminopimelate ligase
   L-alanine-D-glutamate-meso-2,6-diaminoheptanedioate + ATP + UDP-N-acetylmuramate => ADP + H+ + Phosphate + UDP-N-acetylmuramoyl-L-alanyl-D-gamma-glutamyl-meso-2,6-diaminopimelate  (cytosol)
   Genes: k141_3_150
   MetaNetX MNXR143440

9. N-Acetyl-D-glucosamine(anhydrous)N-Acetylmuramyl-tetrapeptide amidase (periplasm)
   N-Acetyl-D-glucosamine(anhydrous)N-Acetylmuramyl-tetrapeptide + H2O => L-alanine-D-glutamate-meso-2,6-diaminoheptanedioate-D-alanine + N-Acetyl-D-glucosamine(anhydrous)N-Acetylmuramic acid  (periplasm)
   MetaNetX MNXR95546

10. Tetrapeptide (LalaDgluMdapDala) transport via ABC system (periplasm)
   L-alanine-D-glutamate-meso-2,6-diaminoheptanedioate-D-alanine [periplasm] + ATP [cytosol] + H2O [cytosol] => L-alanine-D-glutamate-meso-2,6-diaminoheptanedioate-D-alanine [cytosol] + ADP [cytosol] + H+ [cytosol] + Phosphate [cytosol]
   Genes: k141_3_134 or (k141_3_134 and k141_62_50) or (k141_3_134 and k141_3_96 and k141_62_49) or (k141_3_134 and k141_62_49 and k141_62_50) or (k141_62_49 and k141_62_50 and k141_62_53)
   MetaNetX MNXR95050

11. UDP-N-acetylmuramate:L-alanyl-gamma-D-glutamyl-meso-diaminopimelate-D-alanine ligase
   L-alanine-D-glutamate-meso-2,6-diaminoheptanedioate-D-alanine + ATP + UDP-N-acetylmuramate => ADP + H+ + Phosphate + UDP-N-acetylmuramoyl-L-alanyl-D-gamma-glutamyl-meso-2,6-diaminopimelate-D-alanine  (cytosol)
   Genes: k141_3_150
   MetaNetX MNXR143441

12. UDP-N-acetylmuramoyl-L-alanyl-D-gamma-glutamyl-meso-2,6-diaminopimelate-D-alanine L,D-carboxypeptidase
   H2O + UDP-N-acetylmuramoyl-L-alanyl-D-gamma-glutamyl-meso-2,6-diaminopimelate-D-alanine => D-Alanine + UDP-N-acetylmuramoyl-L-alanyl-D-gamma-glutamyl-meso-2,6-diaminopimelate  (cytosol)
   MetaNetX MNXR105116

13. Murein L,D-endopeptidase (murein5px3p) (periplasm)
   H2O + Two disacharide linked murein units, pentapeptide corsslinked tripeptide (A2pm->A2pm) (middle of chain) => Two linked disacharide pentapeptide and tripeptide murein units (uncrosslinked, middle of chain)  (periplasm)
   MetaNetX MNXR143243

Genes: k141_3_134, k141_28_5, k141_3_96, k141_62_50, k141_62_53, k141_62_49, k141_60_5, k141_3_150